One subsystem of AGORA2 Blautia luti DSM 14534, a genome-scale metabolic model of Blautia luti DSM 14534, version 2.01: 3 reactions and 1 gene.

- H2O + 1D-myo-inositol 1-phosphate(2-) -> myo-inositol + phosphate in the cytosol. Myo-Inositol 1-Phosphatase (EC 3.1.3.25), encoded by Blautia_luti_DSM_14534.RAST.CDS.849.
- H2O + 1D-myo-inositol 3-phosphate(2-) -> myo-inositol + phosphate in the cytosol. Myo-Inositol 3-Phosphatase (EC 3.1.3.25), encoded by Blautia_luti_DSM_14534.RAST.CDS.849.
- H2O + 1D-myo-inositol 4-phosphate(2-) -> myo-inositol + phosphate in the cytosol. Myo-Inositol 4-Phosphatase (EC 3.1.3.25), encoded by Blautia_luti_DSM_14534.RAST.CDS.849.

Subsystem: Inositol phosphate metabolism